One subsystem of 1282.4634 (emmamglass/PATHGENN), a genome-scale metabolic model of Staphylococcus epidermidis: 10 reactions and 11 genes.
The model file names no subsystems; reactions are grouped by the subsystem or pathway that their identifiers have in BiGG, VMH, KEGG or MetaCyc, so a group may be only a fragment of its pathway.
The model names genes by KEGG entries, such as ser:SERP0149. These are probably homologs, not this organism's own genes.

1. 6-Methylthiopurine 5'-Monophosphate Ribonucleotide:Diphosphate Phospho-D-Ribosyltransferase, EC 2.4.2.8
   6-Methylmercaptopurine + PRPP <=> 6-Methylthioinosine-5'-monophosphate + PPi + H+  (cytosol)
   Genes: ser:SERP0149

2. 6-Thioinosine 5'-Monophosphate:Diphosphate Phospho-D-Ribosyltransferase, EC 2.4.2.8
   Mercaptopurine + PRPP <=> 6-Thioinosine 5'-monophosphate + PPi + H+  (cytosol)
   Genes: ser:SERP0149

3. 6-thioinosine 5'-monophosphate:NAD+ oxidoreductase, EC 1.1.1.205
   6-Thioinosine 5'-monophosphate + H2O + NAD <=> 6-Thioxanthine 5'-monophosphate + NADH + H+  (cytosol)
   Genes: mig:Metig_1011 or pdg:BCM40_00055 or ser:SERP0069

4. 6-Thioxanthine 5'-Monophosphate:L-Glutamine Amido-Ligase (Amp-Forming), EC 6.3.5.2
   H2O + ATP + L-Glutamine + 6-Thioxanthine 5'-monophosphate <=> 6-Thioguanosine monophosphate + PPi + AMP + L-Glutamate + 3 H+  (cytosol)
   Genes: ser:SERP0070 or lsz:JCM16776_0247

5. 6-Thioguanosine Monophosphate:Diphosphate Phospho-D-Ribosyltransferase, EC 2.4.2.8
   Thioguanine + PRPP <=> 6-Thioguanosine monophosphate + PPi + H+  (cytosol)
   Genes: ser:SERP0149

6. ATP:5-fluorouridine 5'-phosphotransferase, EC 2.7.1.48
   5-Fluorouridine + ATP <=> 5-Fluorouridine monophosphate + ADP + H+  (cytosol)
   Genes: ser:SERP1175 or brr:C1N80_08300

7. 5'-deoxy-5-fluorocytidine aminohydrolase, EC 3.5.4.5
   5'-Deoxy-5-fluorocytidine + H2O + H+ <=> Doxifluridine + NH3  (cytosol)
   Genes: ser:SERP1135

8. ATP:5-fluorodeoxyuridine 5'-phosphotransferase, EC 2.7.1.21
   Floxuridine + ATP <=> 5-Fluorodeoxyuridine monophosphate + ADP + H+  (cytosol)
   Genes: ser:SERP1726

9. acetyl-CoA:acetylhydrazine N-acetyltransferase, EC 2.3.1.5
   Acetylhydrazine + Acetyl-CoA => Diacetylhydrazine + CoA  (cytosol)
   Genes: adi:B5T_00427

10. acetyl-CoA: isoniazid N-acetyltransferase, EC 2.3.1.5
   Isoniazid + Acetyl-CoA => N-Acetylisoniazid + CoA  (cytosol)
   Genes: adi:B5T_00427

Genes: mig:Metig_1011, pdg:BCM40_00055, ser:SERP0069, ser:SERP0149, ser:SERP1175, brr:C1N80_08300, ser:SERP1135, ser:SERP0070, lsz:JCM16776_0247, ser:SERP1726, adi:B5T_00427

Subsystem: Drug metabolism - other enzymes